AGORA2 Escherichia coli MS 146 1: ROS detoxification
Organism: Escherichia coli MS 146 1
3 reactions and 9 genes.

reaction | equation | compartment | EC | gene rule | PMID
Superoxide Dismutase | 2 proton + 2 superoxide → Hydrogen peroxide + O2 | cytosol | 1.15.1.1 | HMPREF9543_RS14360 or (WP_000007283.1 or HMPREF9543_RS03045) or HMPREF9543_RS03095 or WP_000122641.1 or WP_001296937.1 | -
hydrogen peroxide reductase (thioredoxin) | Hydrogen peroxide + Reduced thioredoxin → 2 Water + Oxidized thioredoxin | cytosol | 1.11.1.7 | HMPREF9543_RS09905 | -
Hydrogen-Peroxide:Hydrogen-Peroxide Oxidoreductase Ec:1.11.1.6 | 2 Hydrogen peroxide → 2 Water + O2 | cytosol | 1.11.1.6 | (HMPREF9543_RS02675 or HMPREF9543_RS14190) or (HMPREF9543_RS14190 or HMPREF9543_RS02675) | -